Path2Models BMID000000140901: Fatty acid biosynthesis
Organism: Nitrosococcus oceani (strain ATCC 19707 / NCIMB 11848)
45 reactions and 15 genes.
The model assigns no subsystems; reactions are grouped by the KEGG pathway of their KEGG reaction, so a group may be only a fragment of its pathway. Arrows are two-way because the pipeline did not curate directions.

1. R07765, EC 1.3.1.93
   H(+) + NADH(2-) + (2E)-Octadecenoyl-[acp] ⇌ Octadecanoyl-[acyl-carrier protein] + NAD(+)  (intracellular)
   Genes: Noc_1769

2. Acyl-[acyl-carrier-protein],hydrogen-donor:oxygen oxidoreductase, EC 1.14.19.2
   Oleoyl-[acyl-carrier protein] + 2 H2O + an oxidized electron acceptor ⇌ Octadecanoyl-[acyl-carrier protein] + AH2 + dioxygen  (intracellular)
   Genes: Noc_2642 or Noc_2775

3. Hexadecanoyl-[acyl-carrier protein]:malonyl-CoA C-acyltransferase(decarboxylating, oxoacyl- and enoyl-reducing), EC 1.3.1.9, 2.3.1.86
   H(+) + NADH(2-) + trans-Hexadec-2-enoyl-[acp] ⇌ NAD(+) + palmitoyl-[acyl-carrier protein]  (intracellular)
   Genes: Noc_1769

4. R07762, EC 2.3.1.179, 2.3.1.199, 2.3.1.41
   CO(2) + 3-Oxostearoyl-[acp] + holo-[acyl-carrier protein] ⇌ carboxyacetyl-[acyl-carrier protein] + palmitoyl-[acyl-carrier protein]  (intracellular)
   Genes: Noc_1663 or Noc_1777

5. Hexadecanoyl-[acyl-carrier protein:malonyl-CoA C-acyltransferase(decarboxylating, oxoacyl- and enoyl-reducing and thioester-hydrolysing), EC 1.3.1.10, 2.3.1.85
   H(+) + trans-Hexadec-2-enoyl-[acp] + NADPH ⇌ NADP(+) + palmitoyl-[acyl-carrier protein]  (intracellular)
   Genes: Noc_1769

6. R07763, EC 1.1.1.100
   H(+) + 3-Oxostearoyl-[acp] + NADPH ⇌ 3-Hydroxyoctadecanoyl-[acp] + NADP(+)  (intracellular)
   Genes: Noc_1665

7. R07764, EC 4.2.1.134
   H2O + (2E)-Octadecenoyl-[acp] ⇌ 3-Hydroxyoctadecanoyl-[acp]  (intracellular)
   Genes: Noc_0818

8. (3R)-3-Hydroxypalmitoyl-[acyl-carrier-protein]:NADP+ oxidoreductase, EC 1.1.1.100, 2.3.1.85, 2.3.1.86
   H(+) + 3-oxopalmitoyl-[acyl-carrier protein] + NADPH ⇌ (3R)-3-Hydroxypalmitoyl-[acyl-carrier protein] + NADP(+)  (intracellular)
   Genes: Noc_1665

9. (3R)-3-Hydroxypalmitoyl-[acyl-carrier-protein] hydro-lyase, EC 2.3.1.85, 2.3.1.86, 4.2.1.59, 4.2.1.61
   H2O + trans-Hexadec-2-enoyl-[acp] ⇌ (3R)-3-Hydroxypalmitoyl-[acyl-carrier protein]  (intracellular)
   Genes: Noc_0818 or Noc_2113

10. (3R)-3-Hydroxytetradecanoyl-[acyl-carrier-protein]:NADP+ oxidoreductase, EC 1.1.1.100, 2.3.1.85, 2.3.1.86
   H(+) + 3-Oxotetradecanoyl-[acp] + NADPH ⇌ (3R)-3-Hydroxytetradecanoyl-[acyl-carrier protein] + NADP(+)  (intracellular)
   Genes: Noc_1665

11. (3R)-3-Hydroxypalmitoyl-[acyl-carrier-protein] hydro-lyase, EC 2.3.1.85, 2.3.1.86, 4.2.1.59, 4.2.1.61
   H2O + trans-Tetradec-2-enoyl-[acp] ⇌ (3R)-3-Hydroxytetradecanoyl-[acyl-carrier protein]  (intracellular)
   Genes: Noc_0818 or Noc_2113

12. (3R)-3-Hydroxydodecanoyl-[acyl-carrier-protein]:NADP+ oxidoreductase, EC 1.1.1.100, 2.3.1.85, 2.3.1.86
   H(+) + 3-Oxododecanoyl-[acp] + NADPH ⇌ (R)-3-Hydroxydodecanoyl-[acp] + NADP(+)  (intracellular)
   Genes: Noc_1665

13. (3R)-3-Hydroxybutanoyl-[acyl-carrier-protein] hydro-lyase, EC 2.3.1.85, 2.3.1.86, 4.2.1.58, 4.2.1.59, 4.2.1.60, 4.2.1.61
   H2O + trans-Dodec-2-enoyl-[acp] ⇌ (R)-3-Hydroxydodecanoyl-[acp]  (intracellular)
   Genes: Noc_0818 or Noc_2113

14. (3R)-3-Hydroxydecanoyl-[acyl-carrier-protein]:NADP+ oxidoreductase, EC 1.1.1.100, 2.3.1.85, 2.3.1.86
   H(+) + 3-Oxodecanoyl-[acp] + NADPH ⇌ (3R)-3-Hydroxydecanoyl-[acyl-carrier protein] + NADP(+)  (intracellular)
   Genes: Noc_1665

15. (3R)-3-Hydroxybutanoyl-[acyl-carrier-protein] hydro-lyase, EC 2.3.1.85, 2.3.1.86, 4.2.1.58, 4.2.1.59, 4.2.1.60, 4.2.1.61
   H2O + trans-Dec-2-enoyl-[acp] ⇌ (3R)-3-Hydroxydecanoyl-[acyl-carrier protein]  (intracellular)
   Genes: Noc_0818 or Noc_2113

16. (3R)-3-Hydroxyoctanoyl-[acyl-carrier-protein]:NADP+ oxidoreductase, EC 1.1.1.100, 2.3.1.85, 2.3.1.86
   H(+) + 3-Oxooctanoyl-[acp] + NADPH ⇌ (3R)-3-Hydroxyoctanoyl-[acyl-carrier protein] + NADP(+)  (intracellular)
   Genes: Noc_1665

17. (3R)-3-Hydroxybutanoyl-[acyl-carrier-protein] hydro-lyase, EC 2.3.1.85, 2.3.1.86, 4.2.1.58, 4.2.1.59, 4.2.1.61
   H2O + trans-Oct-2-enoyl-[acp] ⇌ (3R)-3-Hydroxyoctanoyl-[acyl-carrier protein]  (intracellular)
   Genes: Noc_0818 or Noc_2113

18. (3R)-3-Hydroxyhexanoyl-[acyl-carrier-protein]:NADP+ oxidoreductase, EC 1.1.1.100, 2.3.1.85, 2.3.1.86
   H(+) + 3-Oxohexanoyl-[acp] + NADPH ⇌ (R)-3-Hydroxyhexanoyl-[acp] + NADP(+)  (intracellular)
   Genes: Noc_1665

19. (3R)-3-Hydroxybutanoyl-[acyl-carrier-protein] hydro-lyase, EC 2.3.1.85, 2.3.1.86, 4.2.1.58, 4.2.1.59
   H2O + trans-Hex-2-enoyl-[acp] ⇌ (R)-3-Hydroxyhexanoyl-[acp]  (intracellular)
   Genes: Noc_0818 or Noc_2113

20. (3R)-3-Hydroxybutanoyl-[acyl-carrier protein]:NADP+ oxidoreductase, EC 1.1.1.100, 2.3.1.85, 2.3.1.86
   H(+) + acetoacetyl-[acyl-carrier protein] + NADPH ⇌ NADP(+) + (3R)-3-Hydroxybutanoyl-[acyl-carrier protein]  (intracellular)
   Genes: Noc_1665

21. (3R)-3-Hydroxybutanoyl-[acyl-carrier-protein] hydro-lyase, EC 4.2.1.58, 4.2.1.59
   H2O + But-2-enoyl-[acyl-carrier protein] ⇌ (3R)-3-Hydroxybutanoyl-[acyl-carrier protein]  (intracellular)
   Genes: Noc_0818 or Noc_2113

22. Tetradecanoyl-[acyl-carrier protein]:malonyl-CoA C-acyltransferase(decarboxylating, oxoacyl- and enoyl-reducing and thioester-hydrolysing), EC 1.3.1.10, 2.3.1.85
   H(+) + trans-Tetradec-2-enoyl-[acp] + NADPH ⇌ NADP(+) + myristoyl-[acyl-carrier protein]  (intracellular)
   Genes: Noc_1769

23. Tetradecanoyl-[acyl-carrier protein]:malonyl-[acyl-carrier-protein] C-acyltransferase (decarboxylating), EC 2.3.1.179, 2.3.1.180, 2.3.1.41, 2.3.1.85, 2.3.1.86
   CO(2) + 3-oxopalmitoyl-[acyl-carrier protein] + holo-[acyl-carrier protein] ⇌ carboxyacetyl-[acyl-carrier protein] + myristoyl-[acyl-carrier protein]  (intracellular)
   Genes: Noc_1663 or Noc_1777

24. Acyl-[acyl-carrier-protein]:malonyl-[acyl-carrier-protein] C-acyltransferase (decarboxylating), EC 2.3.1.179, 2.3.1.180, 2.3.1.41, 2.3.1.85, 2.3.1.86
   acetyl-[acyl-carrier protein] + carboxyacetyl-[acyl-carrier protein] ⇌ acetoacetyl-[acyl-carrier protein] + CO(2) + holo-[acyl-carrier protein]  (intracellular)
   Genes: Noc_1667 or Noc_1777 or Noc_1663

25. acetyl-CoA:[acyl-carrier-protein] S-acetyltransferase, EC 2.3.1.179, 2.3.1.180, 2.3.1.38, 2.3.1.41, 2.3.1.85, 2.3.1.86
   CoA + acetyl-[acyl-carrier protein] ⇌ acetyl-CoA(4-) + holo-[acyl-carrier protein]  (intracellular)
   Genes: Noc_1667

26. dodecanoyl-[acyl-carrier-protein]:malonyl-[acyl-carrier-protein] C-acyltransferase (decarboxylating), EC 2.3.1.179, 2.3.1.180, 2.3.1.41, 2.3.1.85, 2.3.1.86
   CO(2) + 3-Oxotetradecanoyl-[acp] + holo-[acyl-carrier protein] ⇌ carboxyacetyl-[acyl-carrier protein] + a dodecanoyl-[acp]  (intracellular)
   Genes: Noc_1663 or Noc_1777

27. Dodecanoyl-[acyl-carrier protein]:malonyl-CoA C-acyltransferase(decarboxylating, oxoacyl- and enoyl-reducing), EC 1.3.1.9, 2.3.1.86
   H(+) + NADH(2-) + trans-Dodec-2-enoyl-[acp] ⇌ a dodecanoyl-[acp] + NAD(+)  (intracellular)
   Genes: Noc_1769

28. Dodecanoyl-[acyl-carrier protein]: malonyl-CoA C-acyltransferase(decarboxylating, oxoacyl- and enoyl-reducing and thioester-hydrolysing), EC 1.3.1.10, 2.3.1.85
   H(+) + trans-Dodec-2-enoyl-[acp] + NADPH ⇌ NADP(+) + a dodecanoyl-[acp]  (intracellular)
   Genes: Noc_1769

29. Dodecanoyl-[acyl-carrier-protein] hydrolase, EC 3.1.2.14, 3.1.2.21
   H2O + a dodecanoyl-[acp] ⇌ H(+) + laurate + holo-[acyl-carrier protein]  (intracellular)

30. Decanoyl-[acyl-carrier protein]:malonyl-[acyl-carrier-protein] C-acyltransferase (decarboxylating), EC 2.3.1.179, 2.3.1.180, 2.3.1.41, 2.3.1.85, 2.3.1.86
   CO(2) + 3-Oxododecanoyl-[acp] + holo-[acyl-carrier protein] ⇌ decanoyl-[acyl-carrier protein] + carboxyacetyl-[acyl-carrier protein]  (intracellular)
   Genes: Noc_1663 or Noc_1777

31. Decanoyl-[acyl-carrier protein]:malonyl-CoA C-acyltransferase(decarboxylating, oxoacyl- and enoyl-reducing), EC 1.3.1.9, 2.3.1.86
   H(+) + NADH(2-) + trans-Dec-2-enoyl-[acp] ⇌ decanoyl-[acyl-carrier protein] + NAD(+)  (intracellular)
   Genes: Noc_1769

32. Decanoyl-[acyl-carrier protein]:malonyl-CoA C-acyltransferase(decarboxylating, oxoacyl- and enoyl-reducing and thioester-hydrolysing), EC 1.3.1.10, 2.3.1.85
   H(+) + trans-Dec-2-enoyl-[acp] + NADPH ⇌ decanoyl-[acyl-carrier protein] + NADP(+)  (intracellular)
   Genes: Noc_1769

33. Octanoyl-[acyl-carrier protein]:malonyl-CoA C-acyltransferase(decarboxylating, oxoacyl- and enoyl-reducing and thioester-hydrolysing), EC 1.3.1.10, 2.3.1.85
   H(+) + trans-Oct-2-enoyl-[acp] + NADPH ⇌ NADP(+) + octanoyl-[acyl-carrier protein]  (intracellular)
   Genes: Noc_1769

34. Hexanoyl-[acyl-carrier protein]:oxoacyl- and enoyl-reducing and thioester-hydrolysing), EC 1.3.1.10, 2.3.1.85
   H(+) + trans-Hex-2-enoyl-[acp] + NADPH ⇌ Hexanoyl-[acp] + NADP(+)  (intracellular)
   Genes: Noc_1769

35. hexanoyl-[acyl-carrier protein]:malonyl-[acyl-carrier-protein] C-acyltransferase (decarboxylating), EC 2.3.1.179, 2.3.1.180, 2.3.1.41, 2.3.1.85, 2.3.1.86
   CO(2) + 3-Oxooctanoyl-[acp] + holo-[acyl-carrier protein] ⇌ carboxyacetyl-[acyl-carrier protein] + Hexanoyl-[acp]  (intracellular)
   Genes: Noc_1663 or Noc_1777

36. Hexanoyl-[acyl-carrier protein]:malonyl-CoA C-acyltransferase(decarboxylating, oxoacyl- and enoyl-reducing), EC 1.3.1.9, 2.3.1.86
   H(+) + NADH(2-) + trans-Hex-2-enoyl-[acp] ⇌ Hexanoyl-[acp] + NAD(+)  (intracellular)
   Genes: Noc_1769

37. Tetradecanoyl-[acyl-carrier protein]:malonyl-CoA C-acyltransferase(decarboxylating, oxoacyl- and enoyl-reducing), EC 1.3.1.9, 2.3.1.86
   H(+) + NADH(2-) + trans-Tetradec-2-enoyl-[acp] ⇌ myristoyl-[acyl-carrier protein] + NAD(+)  (intracellular)
   Genes: Noc_1769

38. Octanoyl-[acyl-carrier protein]:malonyl-CoA C-acyltransferase(decarboxylating, oxoacyl- and enoyl-reducing), EC 1.3.1.9, 2.3.1.86
   H(+) + NADH(2-) + trans-Oct-2-enoyl-[acp] ⇌ NAD(+) + octanoyl-[acyl-carrier protein]  (intracellular)
   Genes: Noc_1769

39. Butyryl-[acyl-carrier protein]:malonyl-CoA C-acyltransferase(decarboxylating, oxoacyl- and enoyl-reducing), EC 1.3.1.9, 2.3.1.86
   H(+) + NADH(2-) + But-2-enoyl-[acyl-carrier protein] ⇌ Butyryl-[acp] + NAD(+)  (intracellular)
   Genes: Noc_1769

40. butyryl-[acyl-carrier protein]:malonyl-[acyl-carrier-protein] C-acyltransferase (decarboxylating), EC 2.3.1.179, 2.3.1.180, 2.3.1.41, 2.3.1.85, 2.3.1.86
   CO(2) + 3-Oxohexanoyl-[acp] + holo-[acyl-carrier protein] ⇌ carboxyacetyl-[acyl-carrier protein] + Butyryl-[acp]  (intracellular)
   Genes: Noc_1663 or Noc_1777

41. Butyryl-[acyl-carrier protein]:malonyl-CoA C-acyltransferase(decarboxylating, oxoacyl- and enoyl-reducing and thioester-hydrolysing), EC 1.3.1.10
   H(+) + But-2-enoyl-[acyl-carrier protein] + NADPH ⇌ Butyryl-[acp] + NADP(+)  (intracellular)
   Genes: Noc_1769

42. Octanoyl-[acyl-carrier protein]:malonyl-[acyl-carrier-protein] C-acyltransferase (decarboxylating), EC 2.3.1.179, 2.3.1.180, 2.3.1.41, 2.3.1.85, 2.3.1.86
   CO(2) + 3-Oxodecanoyl-[acp] + holo-[acyl-carrier protein] ⇌ carboxyacetyl-[acyl-carrier protein] + octanoyl-[acyl-carrier protein]  (intracellular)
   Genes: Noc_1663 or Noc_1777

43. Malonyl-CoA:[acyl-carrier-protein] S-malonyltransferase, EC 2.3.1.0, 2.3.1.39, 2.3.1.85, 2.3.1.86
   CoA + carboxyacetyl-[acyl-carrier protein] ⇌ malonyl-CoA(5-) + holo-[acyl-carrier protein]  (intracellular)
   Genes: Noc_1666

44. Acetyl-CoA:carbon-dioxide ligase (ADP-forming), EC 6.4.1.2
   H(+) + malonyl-CoA(5-) + ADP + phosphate ⇌ acetyl-CoA(4-) + ATP + bicarbonate  (intracellular)
   Genes: Noc_0848 or Noc_1022 or Noc_1051 or Noc_1052

45. Palmitate:CoA ligase (AMP-forming), EC 6.2.1.12, 6.2.1.3
   diphosphate(3-) + AMP + palmitoyl-CoA ⇌ palmitate + CoA + ATP  (intracellular)
   Genes: Noc_0825